F_ich_giusi (klamt-lab/SACA_calculations): genome-scale metabolic model of an organism or community that the file does not name
File F_ich_giusi.xml in the GitHub repository klamt-lab/SACA_calculations.

The model has 348 reactions, 311 metabolites and 209 genes. Metabolites by compartment: cytosol 257, extracellular space 27, periplasm 27.
The model file names no subsystems; reactions are grouped by the subsystem or pathway that their identifiers have in BiGG, VMH, KEGG or MetaCyc, so a group may be only a fragment of its pathway.

Subsystems (reactions, genes):
- Cell Envelope Biosynthesis: 48, 10
- Transport, Outer Membrane Porin: 27, 1
- Transport, Inner Membrane: 25, 16
- Exchange and demand reactions: 23, 0
- Purine and Pyrimidine Biosynthesis: 22, 18
- Nucleotide Salvage Pathway: 20, 10
- Tyrosine, Tryptophan, and Phenylalanine Metabolism: 18, 16
- Valine, leucine, and isoleucine metabolism: 16, 11
- Arginine and proline metabolism: 13, 13
- Threonine and Lysine Metabolism: 12, 11
- Glycolysis / Gluconeogenesis: 11, 11
- Alternate Carbon Metabolism: 10, 11
- Oxidative Phosphorylation: 10, 8
- Histidine metabolism: 10, 8
- Citric Acid Cycle: 8, 7
- Pentose phosphate pathway: 8, 7
- Anaplerotic Reactions: 7, 7
- Cysteine Metabolism: 7, 7
- Folate Metabolism: 6, 6
- Inorganic Ion Transport and Metabolism: 6, 4
- Reactions with no subsystem: 6, 4
- Pyruvate metabolism: 5, 4
- Membrane Lipid Metabolism: 5, 4
- Glycine and Serine Metabolism: 5, 5
- Alanine and Aspartate Metabolism: 4, 3
- Methionine Metabolism: 4, 4
- Glutamate metabolism: 4, 4
- Cofactor and Prosthetic Group Biosynthesis: 2, 2
- C4 photosynthetic carbon assimilation cycle, NADP-ME type: 2, 0
- glycerol degradation I: 1, 0
- Butanoate metabolism: 1, 1
- Biomass and maintenance functions: 1, 0
- Glyoxylate Metabolism: 1, 1

Biomass reaction Equivalent Biomass from iML1515: 0.027788 Meso-2,6-Diaminoheptanedioate [cytosol] + 0.077824 (R)-3-Hydroxytetradecanoyl-[acyl-carrier protein] [cytosol] + 0.000576 3-Methyl-2-oxobutanoate [cytosol] + 0.094488 Acetyl-CoA [cytosol] + 0.583159 L-Alanine [cytosol] + 0.295792 L-Arginine [cytosol] + 0.241055 L-Asparagine [cytosol] + 0.243909 L-Aspartate [cytosol] + 76.2221 ATP [cytosol] + 0.160525 CTP [cytosol] + 0.092156 L-Cysteine [cytosol] + 0.026166 DATP [cytosol] + 0.027017 DCTP [cytosol] + 0.027017 DGTP [cytosol] + 0.002278 Dihydroxyacetone phosphate [cytosol] + 0.026166 DTTP [cytosol] + 0.094488 D-Fructose 6-phosphate [cytosol] + 0.002278 Fumarate [cytosol] + 0.357648 L-Glutamine [cytosol] + 0.19646 L-Glutamate [cytosol] + 0.612638 Glycine [cytosol] + 0.139028 Glycerol 3-phosphate [cytosol] + 0.215542 GTP [cytosol] + 70.3629 H2O [cytosol] + 0.207176 H+ [periplasm] + 0.150428 Cis-hexadec-9-enoyl-[acyl-carrier protein] (n-C16:1) [cytosol] + 0.094738 L-Histidine [cytosol] + 0.290529 L-Isoleucine [cytosol] + 0.450531 L-Leucine [cytosol] + 0.343161 L-Lysine [cytosol] + 0.153686 L-Methionine [cytosol] + 0.000576 5,10-Methylenetetrahydrofolate [cytosol] + 0.02881 Nicotinamide adenine dinucleotide phosphate - reduced [cytosol] + 0.014845 Ammonium [cytosol] + 0.127628 Palmitoyl-ACP (n-C16:0ACP) [cytosol] + 0.0667 Phosphoenolpyruvate [cytosol] + 0.185265 L-Phenylalanine [cytosol] + 0.221055 L-Proline [cytosol] + 0.002278 5-Phospho-alpha-D-ribose 1-diphosphate [cytosol] + 0.039804 D-Ribulose 5-phosphate [cytosol] + 0.35482 L-Serine [cytosol] + 0.004338 Sulfate [cytosol] + 0.253687 L-Threonine [cytosol] + 0.056843 L-Tryptophan [cytosol] + 0.137896 L-Tyrosine [cytosol] + 0.238592 UTP [cytosol] + 0.423162 L-Valine [cytosol] => 0.35588 Acyl carrier protein [cytosol] + 0.038912 Acetate [cytosol] + 76.0411 ADP [cytosol] + 0.002854 AMP [cytosol] + 0.027017 CDP [cytosol] + 0.142458 CO2 [cytosol] + 0.094488 Coenzyme A [cytosol] + 0.001338 Formate [cytosol] + 75.9683 H+ [cytosol] + 0.02881 Nicotinamide adenine dinucleotide phosphate [cytosol] + 75.8229 Phosphate [cytosol] + 1.05556 Diphosphate [cytosol] + 0.002278 Succinate [cytosol] + 0.000576 5,6,7,8-Tetrahydrofolate [cytosol] + 0.047244 UDP [cytosol] + 0.047244 UMP [cytosol]